One subsystem of gimme_output (diCenzo-GC/Tn-Core), a genome-scale metabolic model of an organism or community that the file does not name: 5 reactions and 17 genes.
The model file names no subsystems; reactions are grouped by the subsystem or pathway that their identifiers have in BiGG, VMH, KEGG or MetaCyc, so a group may be only a fragment of its pathway.

1. Glycerol:NAD+ oxidoreductase, EC 1.1.1.6
   NAD + Glycerol → H+ + NADH + Glycerone  (cytosol)
   Genes: smc02038
   Note: PROTEIN_ASSOCIATION:gldA;KEGG_RID:R01034;PROTEIN_CLASS:1.1.1.6 Closed in the default model.

2. ATP:glycerone phosphotransferase, EC 2.7.1.29
   ATP + Glycerone → ADP + Glycerone-phosphate  (cytosol)
   Genes: smb20767 or (smb20307 or smb20313) or (smb20314 or smb20312)
   Note: PROTEIN_ASSOCIATION:(dak or (smb20307 or smb20313) or (smb20314 or smb20312));KEGG_RID:R01011;PROTEIN_CLASS:2.7.1.29 Closed in the default model.

3. Glycerol:NAD+ oxidoreductase, EC 1.1.1.-, 1.1.1.1, 1.1.1.21
   NAD + Glycerol ⇌ H+ + NADH + D-Glyceraldehyde  (cytosol)
   Genes: smc00105 or smc00680 or smc01816 or smc03929 or sma1296 or smc04270 or sma0263 or smc01582
   Note: PROTEIN_ASSOCIATION:(smc00105 or smc00680 or smc01816 or smc03929 or adhA1 or smc04270 or sma0263 or smc01582);KEGG_RID:R01036;PROTEIN_CLASS:1.1.1.1

4. D-Glyceraldehyde:NAD+ oxidoreductase, EC 1.2.1.3
   H2O + NAD + D-Glyceraldehyde → 2 H+ + NADH + Glycerate  (cytosol)
   Genes: sma0796 or sma0220
   Note: PROTEIN_ASSOCIATION:(sma0796 or sma0220);KEGG_RID:R01752;PROTEIN_CLASS:1.2.1.3 Closed in the default model.

5. ATP:glycerol 3-phosphotransferase, EC 2.7.1.30
   ATP + Glycerol ⇌ ADP + Glycerol-3-phosphate  (cytosol)
   Genes: smb21009
   Note: PROTEIN_ASSOCIATION:glpK;KEGG_RID:R00847;PROTEIN_CLASS:2.7.1.30

Subsystem: Glycerolipid metabolism